Pathway: Nitrogen cycle - Cycloclasticus sp. PY97N
KEGG pathway cyy01310
Organism: Cycloclasticus sp. PY97N (Prokaryotes > Bacteria > other Gammaproteobacteria > Cycloclasticus)
Derived from the reference map by orthology, which does not show that the pathway is active here.
Only part of this genome's gene assignments is listed here.
Class: Pathway map

Reactions
  Nitrite => Ammonia. Ammonia + 3 NAD+ + 2 H2O <=> Nitrite + 3 NADH + 3 H+ (R00787, EC 1.7.1.15). Catalysed by nitrite reductase (NADH) large subunit: CPC19_08575; nitrite reductase (NADH) small subunit: nirD (CPC19_08570).
